One subsystem of AGORA2 Escherichia coli KTE87, a genome-scale metabolic model of Escherichia coli KTE87, version 2.01: 4 reactions and 2 genes.

reaction | equation | compartment | EC | gene rule | PMID
Coniferyl aldehyde:NADP oxidoreductase | Coniferaldehyde + H2O + NADP+ <-> Ferulate + 2 H+ + NADPH | cytosol | - | A1W7_RS15810 or WP_000173201.1 | -
Coniferyl aldehyde:NAD oxidoreductase | Coniferaldehyde + H2O + NAD+ <-> Ferulate + 2 H+ + NADH | cytosol | - | WP_000173201.1 or A1W7_RS15810 | -
sinapoyl aldehyde:NADP oxidoreductase | H2O + NADP+ + Sinapaldehyde <-> 2 H+ + NADPH + Sinapate | cytosol | - | A1W7_RS15810 or WP_000173201.1 | -
sinapoyl aldehyde:NAD oxidoreductase | H2O + NAD+ + Sinapaldehyde <-> 2 H+ + NADH + Sinapate | cytosol | - | A1W7_RS15810 or WP_000173201.1 | -

Subsystem: Phenylpropanoid biosynthesis